Fatty acid biosynthesis in an organism or community that the file does not name
Subsystem of iIA409_La_W_Cu_mxalafor_bd_faeii_unbd (mkulyashov/20ZR_CS_GSM_model_mSystems), a genome-scale metabolic model of an organism or community that the file does not name. It holds 20 reactions and 6 genes.
The model file names no subsystems; reactions are grouped by the subsystem or pathway that their identifiers have in BiGG, VMH, KEGG or MetaCyc, so a group may be only a fragment of its pathway.

- H+ + NADPH + an acetoacetyl-[acp] → NADP+ + a (R)-3-hydroxybutanoyl-[acp] in the cytosol. 3-oxoacyl-[acyl-carrier-protein] reductase (n-C4:0) (EC 1.1.1.100, 2.3.1.-, 2.3.1.85), encoded by MEALZ_2027 or MEALZ_0264 or MEALZ_3920.
- a (R)-3-hydroxybutanoyl-[acp] → H2O + a crotonyl-[acp] in the cytosol. 3-hydroxyacyl-[acyl-carrier-protein] dehydratase (n-C4:0) (EC 2.3.1.-, 2.3.1.85, 2.3.1.86), encoded by MEALZ_3124 or MEALZ_0263.
- H+ + NADH + a crotonyl-[acp] → NAD+ + a butyryl-[acp] in the cytosol. Enoyl-[acyl-carrier-protein] reductase (nadh) (n-C4:0) (EC 2.3.1.-), encoded by MEALZ_3043.
- H+ + NADPH + a 3-oxo-hexanoyl-[acp] → NADP+ + an (R)-3-hydroxyhexanoyl-[acp] in the cytosol. 3-oxoacyl-[acyl-carrier-protein] reductase (n-C6:0) (EC 1.1.1.100, 2.3.1.-, 2.3.1.85), encoded by MEALZ_2027 or MEALZ_0264 or MEALZ_3920.
- an (R)-3-hydroxyhexanoyl-[acp] → H2O + a trans hex-2-enoyl-[acp] in the cytosol. 3-hydroxyacyl-[acyl-carrier-protein] dehydratase (n-C6:0) (EC 2.3.1.-, 2.3.1.85, 2.3.1.86), encoded by MEALZ_3124 or MEALZ_0263.
- H+ + NADH + a trans hex-2-enoyl-[acp] → NAD+ + a hexanoyl-[acyl-carrier-protein] in the cytosol. enoyl-[acyl-carrier-protein] reductase (nadh) (n-C6:0) (EC 2.3.1.-), encoded by MEALZ_3043.
- H+ + NADPH + a 3-oxo-octanoyl-[acp] → NADP+ + a (R)-3-hydroxyoctanoyl-[acp] in the cytosol. 3-oxoacyl-[acyl-carrier-protein] reductase (n-C8:0) (EC 1.1.1.100, 2.3.1.-, 2.3.1.85), encoded by MEALZ_2027 or MEALZ_0264 or MEALZ_3920.
- a (R)-3-hydroxyoctanoyl-[acp] → H2O + a trans oct-2-enoyl-[acp] in the cytosol. 3-hydroxyacyl-[acyl-carrier-protein] dehydratase (n-C8:0) (EC 2.3.1.-, 2.3.1.85, 2.3.1.86), encoded by MEALZ_3124 or MEALZ_0263.
- H+ + NADH + a trans oct-2-enoyl-[acp] → NAD+ + an octanoyl-[acp] in the cytosol. enoyl-[acyl-carrier-protein] reductase (nadh) (n-C8:0) (EC 2.3.1.-), encoded by MEALZ_3043.
- NADPH + a 3-oxo-decanoyl-[acp] → NADP+ + an (R)-3-hydroxydecanoyl-[acp] in the cytosol. 3-oxoacyl-[acyl-carrier-protein] reductase (n-C10:0) (EC 1.1.1.100, 2.3.1.-, 2.3.1.85), encoded by MEALZ_2027 or MEALZ_0264 or MEALZ_3920.
- an (R)-3-hydroxydecanoyl-[acp] → H2O + a trans-delta2-decenoyl-[acp] in the cytosol. 3-hydroxyacyl-[acyl-carrier-protein] dehydratase (n-C10:0) (EC 2.3.1.-, 2.3.1.85, 2.3.1.86), encoded by MEALZ_3124 or MEALZ_0263.
- H+ + NADH + a trans-delta2-decenoyl-[acp] → NAD+ + a decanoyl-[acp] in the cytosol. enoyl-[acyl-carrier-protein] reductase (nadh) (n-C10:0) (EC 2.3.1.-), encoded by MEALZ_3043.
- a (R)-3-hydroxydodecanoyl-[acp] → H2O + a trans dodec-2-enoyl-[acp] in the cytosol. 3-hydroxyacyl-[acyl-carrier-protein] dehydratase (n-C12:0) (EC 2.3.1.-, 2.3.1.85, 2.3.1.86), encoded by MEALZ_3124 or MEALZ_0263.
- an (R)-3-hydroxypalmitoyl-[acp] → H2O + a trans hexadecenoyl-[acp] in the cytosol. 3-hydroxyacyl-[acyl-carrier-protein] dehydratase (n-C16:0) (EC 2.3.1.-, 2.3.1.85, 2.3.1.86), encoded by MEALZ_3124 or MEALZ_0263.
- H+ + NADH + a trans hexadecenoyl-[acp] → NAD+ + a palmitoyl-[acp] in the cytosol. enoyl-[acyl-carrier-protein] reductase (nadh) (n-C16:0) (EC 1.3.1.9), encoded by MEALZ_3043.
- H+ + NADPH + a 3-oxo-stearoyl-[acp] → NADP+ + a (R)-3-hydroxystearoyl-[acp] in the cytosol. 3-oxoacyl-[acyl-carrier-protein] reductase (n-C18:0) (EC 1.1.1.100), encoded by MEALZ_2027 or MEALZ_0264 or MEALZ_3920.
- H+ + NADH + a trans-octadec-2-enoyl-[acp] → NAD+ + a stearoyl-[acp] in the cytosol. enoyl-[acyl-carrier-protein] reductase (nadh) (n-C18:0) (EC 1.3.1.9), encoded by MEALZ_3043.
- H2O + a stearoyl-[acp] → a holo-[acyl-carrier protein] + stearate in the cytosol. fatty-acyl-acp hydrolase (n-C18:0) (EC 3.1.2.14), no gene assigned.
- H+ + NADPH + a 3-oxo-myristoyl-[acp] → NADP+ + an (3R)-3-hydroxymyristoyl-[acp] in the cytosol. 3-oxoacyl-[acyl-carrier-protein] reductase (n-C14:0) (EC 1.1.1.100, 2.3.1.-, 2.3.1.85), encoded by MEALZ_2027 or MEALZ_0264 or MEALZ_3920.
- an (3R)-3-hydroxymyristoyl-[acp] → H2O + a trans tetradec-2-enoyl-[acp] in the cytosol. 3-hydroxyacyl-[acyl-carrier-protein] dehydratase (n-C14:0) (EC 2.3.1.-, 2.3.1.85, 2.3.1.86), encoded by MEALZ_3124 or MEALZ_0263.